De Novo Triacylglycerol Biosynthesis TG(22:0/14:0/22:1(13Z)) (SMP0019486, PW020361)

Organism: Homo sapiens
Category: Metabolite Pathway / Metabolic

Steps:
1. NADH + Dihydroxyacetone phosphate + Hydrogen Ion => NAD + Glycerol 3-phosphate; catalyst: Glycerol-3-phosphate dehydrogenase [NAD(+)], cytoplasmic (GPD1)
2. Docosanoyl-CoA + Glycerol 3-phosphate => Coenzyme A + LPA(22:0/0:0); catalyst: Glycerol-3-phosphate acyltransferase 1, mitochondrial (GPAM)
3. Tetradecanoyl-CoA + LPA(22:0/0:0) => Coenzyme A + PA(22:0/14:0); catalyst: 1-acyl-sn-glycerol-3-phosphate acyltransferase alpha (AGPAT1)
4. Water + PA(22:0/14:0) => DG(22:0/14:0/0:0) + Phosphate; catalyst: Phosphatidate phosphatase LPIN1 (LPIN1)
5. DG(22:0/14:0/0:0) + Erucoyl-CoA => Coenzyme A + TG(22:0/14:0/22:1(13Z)); catalyst: Diacylglycerol O-acyltransferase 1 (DGAT1)

Linked pathways:
Glycolysis via Dihydroxyacetone phosphate

Proteins:
Glycerol-3-phosphate acyltransferase 1, mitochondrial (GPAM, Q9HCL2); Glycerol-3-phosphate dehydrogenase [NAD(+)], cytoplasmic (GPD1, P21695); 1-acyl-sn-glycerol-3-phosphate acyltransferase alpha (AGPAT1, Q99943); Diacylglycerol O-acyltransferase 1 (DGAT1, O75907); Phosphatidate phosphatase LPIN1 (LPIN1, Q14693)

Metabolites:
Coenzyme A; DG(22:0/14:0/0:0); Dihydroxyacetone phosphate; Docosanoyl-CoA; Erucoyl-CoA; Glycerol 3-phosphate; Hydrogen Ion; LPA(22:0/0:0); NAD; NADH; PA(22:0/14:0); Phosphate; TG(22:0/14:0/22:1(13Z)); Tetradecanoyl-CoA; Water

Summary:
A triglyceride (TG, triacylglycerol, TAG, or triacylglyceride) is an ester derived from glycerol and three fatty acids. Triglycerides are the main constituents of body fat in humans and other animals, as well as vegetable fat. They are also present in the blood to enable the bidirectional transference of adipose fat and blood glucose from the liver, and are a major component of human skin oils. (Wikipedia) De novo biosynthesis of triglycerides is also known as the phosphatidic acid pathway, and it is mainly associated with the liver and adipose tissue. All membrane-localized enzymes are coloured dark green in the image. First, dihydroxyacetone phosphate (or glycerone phosphate) from glycolysis is used by the cytosolic enzyme glycerol-3-phosphate dehydrogenase [NAD(+)] to synthesize sn-glycerol 3-phosphate. Second, the mitochondrial outer membrane enzyme glycerol-3-phosphate acyltransferase esterifies an acyl-group to the sn-1 position of sn-glycerol 3-phosphate to form 1-acyl-sn-glycerol 3-phosphate (lysophosphatidic acid or LPA). The next three steps are localized to the endoplasmic reticulum membrane. The enzyme 1-acyl-sn-glycerol-3-phosphate acyltransferase converts LPA into phosphatidic acid (1,2-diacyl-sn-glycerol 3-phosphate) by esterifying an acyl-group to the sn-2 position of the glycerol backbone. Next, magnesium-dependent phosphatidate phosphatase catalyzes the conversion of phosphatidic acid into diacylglycerol. Last, the enzyme diacylglycerol O-acyltransferase synthesizes triacylglycerol from diacylglycerol and a fatty acyl-CoA.

References:
PMID 18238778, PMID 21873652, PMID 16214399, PMID 8944226, PMID 24549054, PMID 7772607, PMID 14702039, PMID 17974005